Exchange/demand reaction in an organism or community that the file does not name
Subsystem of E. coli iJR904 (bioasp/meneco-pp), a genome-scale metabolic model of an organism or community that the file does not name. It holds 130 reactions.
The model file names no subsystems; reactions are grouped by the subsystem or pathway that their identifiers have in BiGG, VMH, KEGG or MetaCyc, so a group may be only a fragment of its pathway.

Boundary reactions, cytosol, leaves the system: 4-Hydroxy-benzyl alcohol.
Boundary reactions, extraorganism, both ways: (S)-Propane-1,2-diol; 1,5-Diaminopentane; Meso-2,6-Diaminoheptanedioate; 2-Dehydro-3-deoxy-D-gluconate; 4-Aminobutanoate; 4-Hydroxyphenylacetaldehyde; Acetoacetate; Acetaldehyde; N-Acetyl-D-galactosamine; N-Acetylneuraminate; Adenine; 2-Oxoglutarate; ala-D; ala-L; D-Alanyl-D-alanine; Allantoin; arab-L; arg-L; asn-L; Arsenite; asp-L; Butyrate (n-C4:0); Butanesulfonate; Calcium; Cobinamide; Cadmium; Cys Gly C5H10N2O3S; Choline C5H14NO; Citrate; CO2; Co2+; L-Carnitine; Cytosine; Copper; Cyanate; cys-L; Cytidine; dad-2; Dodecanoate (n-C12:0); Deoxyguanosine; Dimethyl sulfide; Dopamine; DTMP C10H13N2O8P; Deoxyuridine; Ethanesulfonate; Iron (Fe3+); D-Fructose; D-Fructuronate; fuc-L; Fumarate; D-Glucose 6-phosphate; D-Galactose; galctn-D; Galactitol; D-Galacturonate; D-Glucosamine; D-Gluconate; gln-L; glu-L; Glycine betaine; Glycolate C2H3O3; Oxidized glutathione; Reduced glutathione; GTP C10H12N5O14P3; Hydrogen; Hydrogen peroxide; H+; Hexadecanoate (n-C16:0); Mercury charged 2 Hg; hom-L; idon-L; Inosine; Isethionic acid; Potassium; lac-D; lac-L; leu-L; mal-D; Maltose C12H22O11; Maltotriose C18H32O16; met-D; met-L; metsox-R-L; Magnesium; Manganese; D-Mannitol; Molybdate; Methanesulfonate; Nitrous oxide; Sodium; Nicotinate; Ammonium; Nickel; Nitrite; Nitric oxide; Octadecanoate (n-C18:0); Octadecenoate (n-C18:1); Ornithine; Orotate C5H3N2O4; Phenethylamine; Protoheme C34H30FeN4O4; Phosphate; (R)-Pantothenate; Phenylpropanoate; Phosphonate; pro-L; Putrescine; L-Rhamnose; sbt-D; ser-D; ser-L; Sulfite; Spermidine; Succinate; Sucrose C12H22O11; Sulfoacetate; Taurine C2H7NO3S; Thiamin; Thymine C5H6N2O2; Thymidine C10H14N2O5; Trimethylamine; Trimethylamine N-oxide; Thiosulfate; Uracil; Urea CH4N2O; val-L; Xanthine; Xanthosine; xyl-D.